Beta oxidation of poly-unsaturated fatty acids (mitochondrial) in Homo sapiens
Subsystem of model_modified (SysBioChalmers/EnzymeConstrained_humanModels), a genome-scale metabolic model of Homo sapiens. It holds 22 reactions and 11 genes.

reaction | equation | compartment | EC | gene rule | PMID
HMR_1174 | 3-oxo-10(R)-hydroxy-octadeca-(6E,8E,12Z)-trienoate + CoA → 8(R)-hydroxy-hexadeca-(4E,6E,10Z)-trienoate + acetyl-CoA | mitochondria | 2.3.1.16, 1.1.1.211 | HADHA and HADHB and ACAA2 | 11356170
HMR_1175 | 8(R)-hydroxy-hexadeca-(4E,6E,10Z)-trienoate + O2 → 8(R)-hydroxy-hexadeca-(2E,4E,6E,10Z)-tetraenoate + H2O2 | mitochondria | 1.3.3.6 | ACOX3 or ACOX1 | 11356170
HMR_1176 | 8(R)-hydroxy-hexadeca-(2E,4E,6E,10Z)-tetraenoate + H+ + NADPH → 8(R)-hydroxy-hexadeca-(2E,6E,10Z)-trienoate + NADP+ | mitochondria | 1.3.1.34 | DECR1 or DECR2 | 11356170
HMR_1177 | 8(R)-hydroxy-hexadeca-(2E,6E,10Z)-trienoate + H2O → 3(S),8(R)-dihydroxy-(6E,10Z)-hexadecadienoate | mitochondria | 4.2.1.17 | HADHA and EHHADH and ECHS1 | 11356170
HMR_1178 | 3(S),8(R)-dihydroxy-(6E,10Z)-hexadecadienoate + NAD+ → 3-oxo-8(R)-hydroxy-hexadeca-(6E,10Z)-dienoate + H+ + NADH | mitochondria | 1.1.1.35, 1.1.1.211 | HSD17B10 and HADHA and HADH | 11356170
HMR_1179 | 3-oxo-8(R)-hydroxy-hexadeca-(6E,10Z)-dienoate + CoA → 6(R)-hydroxy-tetradeca-(4E,8Z)-dienoate + acetyl-CoA | mitochondria | 2.3.1.16, 1.1.1.211 | HADHA and HADHB and ACAA2 | 11356170
HMR_1180 | 6(R)-hydroxy-tetradeca-(4E,8Z)-dienoate + O2 → 6(R)-hydroxy-tetradeca-(2E,4E,8Z)-trienoate + H2O2 | mitochondria | 1.3.3.6 | ACOX3 or ACOX1 | 11356170
HMR_1181 | 6(R)-hydroxy-tetradeca-(2E,4E,8Z)-trienoate + H+ + NADPH ⇌ 6(R)-hydroxy-tetradeca-(2E,8Z)-dienoate + NADP+ | mitochondria | 1.3.1.34 | DECR1 or DECR2 | 11356170
HMR_1182 | 6(R)-hydroxy-tetradeca-(2E,8Z)-dienoate + H2O → 3(S),6(R)-dihydroxy-tetradec-(8Z)-enoate | mitochondria | 4.2.1.17 | HADHA and EHHADH and ECHS1 | 11356170
HMR_1183 | 3(S),6(R)-dihydroxy-tetradec-(8Z)-enoate + NAD+ → 3-oxo-6(R)-hydroxy-tetradec-8-cis-enoate + H+ + NADH | mitochondria | 1.1.1.35, 1.1.1.211 | HSD17B10 and HADHA and HADH | 11356170
HMR_1184 | 3-oxo-6(R)-hydroxy-tetradec-8-cis-enoate + CoA → 4(R)-hydroxy-dodec-(6Z)-enoate + acetyl-CoA | mitochondria | 2.3.1.16, 1.1.1.211 | HADHA and HADHB and ACAA2 | 11356170
HMR_1221 | 3-oxo-8(S)-hydroxy-hexadeca-(6E,10Z)-dienoate + CoA ⇌ 6(S)-hydroxy-tetradeca-(4E,8Z)-dienoate + acetyl-CoA | mitochondria | 2.3.1.16, 1.1.1.211 | HADHA and HADHB and ACAA2 | 11356170
HMR_1223 | 6(S)-hydroxy-tetradeca-(4E,8Z)-dienoate + O2 → 6(S)-hydroxy-tetradeca-(2E,4E,8Z)-trienoate + H2O2 | mitochondria | 1.3.3.6 | ACOX3 or ACOX1 | 11356170
HMR_1222 | 6(S)-hydroxy-tetradeca-(2E,4E,8Z)-trienoate + H+ + NADPH ⇌ 6(S)-hydroxy-tetradeca-(2E,8Z)-dienoate + NADP+ | mitochondria | 1.3.1.34 | DECR1 or DECR2 | 11356170
HMR_1224 | 6(S)-hydroxy-tetradeca-(2E,8Z)-dienoate + H2O → 3(S),6(S)-dihydroxy-tetradec-(8Z)-enoate | mitochondria | 4.2.1.17 | HADHA and EHHADH and ECHS1 | 11356170
HMR_1225 | 3(S),6(S)-dihydroxy-tetradec-(8Z)-enoate + NAD+ → 3-oxo-6(S)-hydroxy-tetradec-(8Z)-enoate + H+ + NADH | mitochondria | 1.1.1.35, 1.1.1.211 | HSD17B10 and HADHA and HADH | 11356170
HMR_1226 | 3-oxo-6(S)-hydroxy-tetradec-(8Z)-enoate + CoA → 4(S)-hydroxy-dodec-(6Z)-enoate + acetyl-CoA | mitochondria | 2.3.1.16, 1.1.1.211 | HADHA and HADHB and ACAA2 | 11356170
HMR_1216 | 3-oxo-10(S)-hydroxy-octadeca-(6E,8E,12Z)-trienoate + CoA → 8(S)-hydroxy-hexadeca-(4E,6E,10Z)-trienoate + acetyl-CoA | mitochondria | 2.3.1.16, 1.1.1.211 | HADHA and HADHB and ACAA2 | 11356170
HMR_1217 | 8(S)-hydroxy-hexadeca-(4E,6E,10Z)-trienoate + O2 → 8(S)-hydroxy-hexadeca-(2E,4E,6E,10Z)-tetraenoate + H2O2 | mitochondria | 1.3.3.6 | ACOX3 or ACOX1 | 11356170
HMR_1218 | 8(S)-hydroxy-hexadeca-(2E,4E,6E,10Z)-tetraenoate + H+ + NADPH → 8(S)-hydroxy-hexadeca-(2E,6E,10Z)-trienoate + NADP+ | mitochondria | 1.3.1.34 | DECR1 or DECR2 | 11356170
HMR_1219 | 3(S),8(S)-dihydroxy-(6E,10Z)-hexadecadienoate ⇌ 8(S)-hydroxy-hexadeca-(2E,6E,10Z)-trienoate + H2O | mitochondria | 4.2.1.17 | HADHA and EHHADH and ECHS1 | 11356170
HMR_1220 | 3(S),8(S)-dihydroxy-(6E,10Z)-hexadecadienoate + NAD+ ⇌ 3-oxo-8(S)-hydroxy-hexadeca-(6E,10Z)-dienoate + H+ + NADH | mitochondria | 1.1.1.35, 1.1.1.211 | HSD17B10 and HADHA and HADH | 11356170

Genes: HADHA, HADHB, ACAA2, ACOX3, ACOX1, DECR1, DECR2, EHHADH, ECHS1, HSD17B10, HADH